Klebsiella_oxytoca_Metacyc (JunGeng/Microbiota-D3): fatty acid biosynthesis initiation I
Organism: Klebsiella oxytoca
3 reactions and 4 genes.

reaction | equation | compartment | EC | gene rule | PMID
RXN0-5055: acetyl-CoA carboxyltransferase;acetyl-CoA carboxylase;acetyl-CoA carboxytransferase;acetyl/propionyl-coa carboxylase alpha chain;Biotin carboxylase;acetyl CoA carboxytransferase | acetyl-CoA + a [BCCP dimer]-N6-carboxybiotinyl-L-lysine -> malonyl-CoA + a [BCCP dimer]-N6-biotinyl-L-lysine | system | 2.1.3.15 | WP_004098771.1 or WP_004870882.1 | -
MALONYL-COA-ACP-TRANSACYL-RXN: malonyl CoA-acyl carrier protein transacylase;[acyl-carrier-protein] S-malonyltransferase;[acp] S-malonyltransferase;malonyl-CoA:ACP transacylase;[acyl-carrier protein] S-malonyltransferase;malonyl CoA-acyl carrier protein transacylase, mitochondrial;malonyl-CoA:[acyl-carrier protein] S-malonyltransferase | Acyl carrier protein + malonyl-CoA -> CoA + Malonyl-acyl-carrierprotein- | system | 2.3.1.86, 2.3.1.85, 2.3.1.39 | WP_047724095.1 | -
2.3.1.180-RXN: acetoacyl-[acp] synthase;beta-ketoacyl-ACP synthase;beta-ketoacyl-[acp] synthase;beta-ketoacyl-[acyl-carrier-protein] synthase | acetyl-CoA + Malonyl-acyl-carrierprotein- + H+ -> Acetoacetyl-ACP + CO2 + CoA | system | 2.3.1.180 | WP_004131395.1 | -

Genes: WP_004098771.1, WP_004870882.1, WP_047724095.1, WP_004131395.1